# Biosynthesis of nucleotide sugars - Strix uralensis (Ural owl)
KEGG pathway sura01250
Organism: Strix uralensis (Ural owl) (Eukaryotes > Animals > Birds > Strigiformes)
Genes are placed on KEGG's reference pathway by orthology. The organism may not use every step.
Only part of this genome's gene assignments is listed here.
Class: Pathway map

CMP-Neu5Ac/Neu5Gc biosynthesis, animals, UDP-GlcNAc => CMP-Neu5Ac => CMP-Neu5Gc (module M00955, complete in this genome)
Step 1: UDP-N-acetyl-alpha-D-glucosamine => N-Acetyl-D-mannosamine. UDP-N-acetyl-alpha-D-glucosamine + H2O <=> N-Acetyl-D-mannosamine + UDP (R00414, EC 3.2.1.183). Catalysed by bifunctional UDP-N-acetylglucosamine 2-epimerase / N-acetylmannosamine kinase: GNE (141937917).
Step 2: N-Acetyl-D-mannosamine => N-Acetyl-D-mannosamine 6-phosphate. ATP + N-Acetyl-D-mannosamine <=> ADP + N-Acetyl-D-mannosamine 6-phosphate (R02705, EC 2.7.1.60). Catalysed by bifunctional UDP-N-acetylglucosamine 2-epimerase / N-acetylmannosamine kinase: GNE.
Step 3: N-Acetyl-D-mannosamine 6-phosphate => N-Acetylneuraminate 9-phosphate. N-Acetylneuraminate 9-phosphate + Orthophosphate <=> N-Acetyl-D-mannosamine 6-phosphate + Phosphoenolpyruvate + H2O (R04435, EC 2.5.1.56, 2.5.1.57). Catalysed by sialic acid synthase: NANS (141937424).
Step 4: N-Acetylneuraminate 9-phosphate => N-Acetylneuraminate. N-Acetylneuraminate 9-phosphate + H2O <=> N-Acetylneuraminate + Orthophosphate (R01805, EC 3.1.3.29). Catalysed by N-acylneuraminate-9-phosphatase: NANP (141941132).
Step 5: N-Acetylneuraminate <=> CMP-N-acetylneuraminate. CTP + N-Acetylneuraminate <=> Diphosphate + CMP-N-acetylneuraminate (R01117, EC 2.7.7.43). Catalysed by N-acylneuraminate/3-deoxy-D-glycero-D-galacto-nononate cytidylyltransferase: CMAS (141944597).
Step 6: CMP-N-acetylneuraminate <=> CMP-N-glycoloylneuraminate. Reaction R01115.

UDP-GlcNAc biosynthesis, eukaryotes, Fru-6P => UDP-GlcNAc (module M00892, complete in this genome)
Step 1: D-Fructose 6-phosphate => D-Glucosamine 6-phosphate. L-Glutamine + D-Fructose 6-phosphate <=> L-Glutamate + D-Glucosamine 6-phosphate (R00768, EC 2.6.1.16). Catalysed by glutamine---fructose-6-phosphate transaminase (isomerizing): GFPT1 (141935806), GFPT2 (141949912).
Step 2: D-Glucosamine 6-phosphate => N-Acetyl-D-glucosamine 6-phosphate. Acetyl-CoA + D-Glucosamine 6-phosphate <=> CoA + N-Acetyl-D-glucosamine 6-phosphate (R02058, EC 2.3.1.4). Catalysed by glucosamine-phosphate N-acetyltransferase: GNPNAT1 (141943585).
Step 3: N-Acetyl-D-glucosamine 6-phosphate <=> N-Acetyl-alpha-D-glucosamine 1-phosphate (R08193, EC 5.4.2.3). Catalysed by phosphoacetylglucosamine mutase: PGM3 (141940674).
Step 4: N-Acetyl-alpha-D-glucosamine 1-phosphate => UDP-N-acetyl-alpha-D-glucosamine. UTP + N-Acetyl-alpha-D-glucosamine 1-phosphate <=> Diphosphate + UDP-N-acetyl-alpha-D-glucosamine (R00416, EC 2.7.7.23). Catalysed by UDP-N-acetylglucosamine/UDP-N-acetylgalactosamine diphosphorylase: UAP1 (141946653), UAP1L1 (141953026).

UDP-Glc biosynthesis, Glc => UDP-Glc (module M00549, complete in this genome)
Step 1: alpha-D-Glucose => alpha-D-Glucose 6-phosphate. ATP + alpha-D-Glucose <=> ADP + alpha-D-Glucose 6-phosphate (R01786, EC 2.7.1.1, 2.7.1.2). Catalysed by hexokinase: 141935765; glucokinase: GCK (141935775).
Step 2: alpha-D-Glucose 6-phosphate => D-Glucose 1-phosphate. D-Glucose 1-phosphate <=> alpha-D-Glucose 6-phosphate (R00959, EC 5.4.2.2). Catalysed by phosphoglucomutase: PGM1 (141946309); phosphoglucomutase / phosphopentomutase: PGM2 (141942535).
Step 3: D-Glucose 1-phosphate => UDP-glucose. UTP + D-Glucose 1-phosphate <=> Diphosphate + UDP-glucose (R00289, EC 2.7.7.9). Catalysed by UTP--glucose-1-phosphate uridylyltransferase: UGP2 (141941484).

GDP-Man biosynthesis, Man => GDP-Man (module M01015, complete in this genome)
Step 1: D-Mannose => D-Mannose 6-phosphate. ATP + D-Mannose <=> ADP + D-Mannose 6-phosphate (R01326, EC 2.7.1.1). Catalysed by hexokinase: 141935765.
Step 2: D-Mannose 6-phosphate <=> D-Mannose 1-phosphate (R01818, EC 5.4.2.8). Catalysed by phosphomannomutase: PMM1 (141944453), PMM2 (141950933).
Step 3: D-Mannose 1-phosphate => GDP-mannose. GTP + D-Mannose 1-phosphate <=> Diphosphate + GDP-mannose (R00885, EC 2.7.7.13). Catalysed by mannose-1-phosphate guanylyltransferase: GMPPA (141945347), GMPPB (141947929).

GDP-L-Fuc biosynthesis, GDP-Man => GDP-L-Fuc (module M01016, complete in this genome)
Step 1: GDP-mannose => GDP-4-dehydro-6-deoxy-D-mannose. GDP-mannose <=> GDP-4-dehydro-6-deoxy-D-mannose + H2O (R00888, EC 4.2.1.47). Catalysed by GDPmannose 4,6-dehydratase: GMDS (141945291).
Step 2: GDP-4-dehydro-6-deoxy-D-mannose => GDP-L-fucose. GDP-L-fucose + NADP+ <=> GDP-4-dehydro-6-deoxy-D-mannose + NADPH + H+ (R05692, EC 1.1.1.271). Catalysed by GDP-L-fucose synthase: GFUS (141952164).

UDP-Xyl/L-Ara biosynthesis, UDP-Glc => UDP-Xyl => UDP-L-Ala (module M00997, partly present)
Step 1: UDP-glucose => UDP-glucuronate. UDP-glucose + H2O + 2 NAD+ <=> UDP-glucuronate + 2 NADH + 2 H+ (R00286, EC 1.1.1.22). Catalysed by UDPglucose 6-dehydrogenase: UGDH (141942550).
Step 2: UDP-glucuronate => UDP-D-xylose. UDP-glucuronate <=> UDP-D-xylose + CO2 (R01384, EC 4.1.1.35). Catalysed by UDP-glucuronate decarboxylase: UXS1 (141939428).
Step 3: UDP-D-xylose <=> UDP-L-arabinose. Reaction R01473.

Further reactions
* dTDP-glucose => dTDP-4-oxo-6-deoxy-D-glucose. dTDP-glucose <=> dTDP-4-oxo-6-deoxy-D-glucose + H2O (R06513, EC 4.2.1.46). Catalysed by dTDP-glucose 4,6-dehydratase: TGDS (141939524).
* N-Acetyl-alpha-D-galactosamine 1-phosphate => UDP-N-acetyl-D-galactosamine. UTP + N-Acetyl-alpha-D-galactosamine 1-phosphate <=> Diphosphate + UDP-N-acetyl-D-galactosamine (R10183, EC 2.7.7.83). Catalysed by UDP-N-acetylglucosamine/UDP-N-acetylgalactosamine diphosphorylase: UAP1, UAP1L1.
* D-Mannose 6-phosphate => 3-Deoxy-D-glycero-D-galacto-non-2-ulopyranosonate 9-phosphate. Phosphoenolpyruvate + D-Mannose 6-phosphate + H2O <=> 3-Deoxy-D-glycero-D-galacto-non-2-ulopyranosonate 9-phosphate + Orthophosphate (R11439, EC 2.5.1.132). Catalysed by sialic acid synthase: NANS.
* 3-Deoxy-D-glycero-D-galacto-non-2-ulopyranosonate => CMP-3-deoxy-D-glycero-D-galacto-non-2-ulopyranosonate. CTP + 3-Deoxy-D-glycero-D-galacto-non-2-ulopyranosonate <=> Diphosphate + CMP-3-deoxy-D-glycero-D-galacto-non-2-ulopyranosonate (R11441, EC 2.7.7.92). Catalysed by N-acylneuraminate/3-deoxy-D-glycero-D-galacto-nononate cytidylyltransferase: CMAS.
* alpha-D-Galactose => alpha-D-Galactose 1-phosphate. ATP + alpha-D-Galactose <=> ADP + alpha-D-Galactose 1-phosphate (R01092, EC 2.7.1.6). Catalysed by galactokinase: GALK1 (141952060).
* L-Fucose 1-phosphate => GDP-L-fucose. GTP + L-Fucose 1-phosphate <=> Diphosphate + GDP-L-fucose (R01951, EC 2.7.7.30). Catalysed by fucose-1-phosphate guanylyltransferase: FPGT (141946272).
* alpha-D-Glucose 6-phosphate <=> D-Fructose 6-phosphate (R13199, EC 5.3.1.9). Catalysed by glucose-6-phosphate isomerase: GPI (141948597).
* D-Fructose => D-Fructose 6-phosphate. ATP + D-Fructose <=> ADP + D-Fructose 6-phosphate (R00760, EC 2.7.1.1). Catalysed by hexokinase: 141935765.
* D-Glucosamine => D-Glucosamine 6-phosphate. ATP + D-Glucosamine <=> ADP + D-Glucosamine 6-phosphate (R01961, EC 2.7.1.1). Catalysed by hexokinase: 141935765.
* N-Acetyl-D-galactosamine => N-Acetyl-alpha-D-galactosamine 1-phosphate. N-Acetyl-D-galactosamine + ATP <=> N-Acetyl-alpha-D-galactosamine 1-phosphate + ADP (R08967, EC 2.7.1.157). Catalysed by N-acetylgalactosamine kinase: GALK2 (141948453).

Modules complete in this genome
* UDP-Glc biosynthesis, Glc => UDP-Glc (M00549)
* UDP-Gal biosynthesis, Gal => UDP-Gal (M00554)
* UDP-GlcNAc biosynthesis, eukaryotes, Fru-6P => UDP-GlcNAc (M00892)
* CMP-Neu5Ac/Neu5Gc biosynthesis, animals, UDP-GlcNAc => CMP-Neu5Ac => CMP-Neu5Gc (M00955)
* GDP-L-Fuc biosynthesis, GDP-Man => GDP-L-Fuc (M01016)
* UDP-GlcNAc biosynthesis, GlcNAc => UDP-GlcNAc (M01003)
* GDP-Man biosynthesis, Man => GDP-Man (M01015)
* GDP-Man biosynthesis, Fru-6P => GDP-Man (M01000)
